One subsystem of mergedModel (LewisLabUCSD/celegans_reconciliation), a genome-scale metabolic model of Caenorhabditis elegans: 10 reactions and 8 genes.

reaction | equation | compartment | EC | gene rule | PMID
Phosphomannomutase | D-Mannose 1-phosphate <=> D-Mannose 6-phosphate | cytosol | - | F52B11.2 | -
Mannose-6-phosphate isomerase | D-Mannose 6-phosphate <=> D-Fructose 6-phosphate | cytosol | 5.3.1.8 | (C05C8.7) or (ZK632.4) | -
Phosphomannomutase | D-Mannose 1-phosphate <=> D-Mannose 6-phosphate | nucleus | - | F52B11.2 | -
Mannose-6-phosphate isomerase | D-Mannose 6-phosphate <=> D-Fructose 6-phosphate | nucleus | 5.3.1.8 | (C05C8.7) or (ZK632.4) | -
Phosphomannomutase | D-Mannose 1-phosphate <=> D-Mannose 6-phosphate | mitochondrion | - | F52B11.2 | -
Mannose-1-phosphate guanylyltransferase | D-Mannose 1-phosphate + H+ + GTP => GDP-D-mannose + Diphosphate | nucleus | 2.7.7.13 | Y47D9A.1 | -
Mannose-1-phosphate guanylyltransferase | D-Mannose 1-phosphate + H+ + GTP => GDP-D-mannose + Diphosphate | cytosol | 2.7.7.13 | (Y47D9A.1) or (tag-335) | -
GDP-mannose 4,6-dehydratase | GDP-D-mannose => H2O + GDP-4-dehydro-6-deoxy-D-mannose | cytosol | 4.2.1.47 | (bre-1) or (gmd-2) | -
GDP-L-fucose synthase | GDP-4-dehydro-6-deoxy-D-mannose + H+ + NADPH => GDP-L-fucose + NADP+ | cytosol | 1.1.1.271 | ger-1 | -
GDP-L-fucose synthase | GDP-4-dehydro-6-deoxy-D-mannose + H+ + NADPH => GDP-L-fucose + NADP+ | mitochondrion | 1.1.1.271 | ger-1 | -

Genes: F52B11.2, Y47D9A.1, tag-335, bre-1, gmd-2, C05C8.7, ZK632.4, ger-1

Subsystem: amino sugar and nucleotide sugar metabolism, fructose and mannose metabolism